C5-Branched dibasic acid metabolism - Dehalococcoides mccartyi CG5
KEGG pathway dmz00660
Organism: Dehalococcoides mccartyi CG5 (Prokaryotes > Bacteria > Chloroflexota > Dehalococcoides)
Genes are placed on KEGG's reference pathway by orthology. The organism may not use every step.
Class: Metabolism > Carbohydrate metabolism

Isoleucine biosynthesis, pyruvate => 2-oxobutanoate (module M00535, partly present)
(1) Pyruvate => (R)-2-Methylmalate. Reaction R07399. No gene is listed for this step.
(2) (R)-2-Methylmalate <=> 2-Methylmaleate. (R)-2-Methylmalate <=> 2-Methylmaleate + H2O (R03896, EC 4.2.1.35). Catalysed by 3-isopropylmalate/(R)-2-methylmalate dehydratase large subunit: X794_01665, X794_03655; 3-isopropylmalate/(R)-2-methylmalate dehydratase small subunit: X794_01670, leuD (X794_03650).
(3) 2-Methylmaleate <=> D-erythro-3-Methylmalate. 2-Methylmaleate + H2O <=> D-erythro-3-Methylmalate (R03898, EC 4.2.1.35). Catalysed by 3-isopropylmalate/(R)-2-methylmalate dehydratase large subunit: X794_01665, X794_03655; 3-isopropylmalate/(R)-2-methylmalate dehydratase small subunit: X794_01670, leuD.
(4) D-erythro-3-Methylmalate <=> 2-Oxobutanoate. 2-Oxobutanoate + CO2 + NADH + H+ <=> D-erythro-3-Methylmalate + NAD+ (R00994, EC 1.1.1.85). Catalysed by 3-isopropylmalate dehydrogenase: X794_03645.

Further reactions
- Pyruvate => (S)-2-Acetolactate. (S)-2-Acetolactate + CO2 <=> 2 Pyruvate (R00226, EC 2.2.1.6). Catalysed by acetolactate synthase I/II/III large subunit: X794_03680; acetolactate synthase I/III small subunit: X794_03675.
